Carbohydrate Metabolism in an organism or community that the file does not name
Subsystem of 2862_or_mb1_mdr_rdr_dp_mb2_lib_bz_fix (JorgeAEP/JorgeEspejel_MasterThesis), a genome-scale metabolic model of an organism or community that the file does not name. It holds 4 reactions and 2 genes.
The model file names no subsystems; reactions are grouped by the subsystem or pathway that their identifiers have in BiGG, VMH, KEGG or MetaCyc, so a group may be only a fragment of its pathway.

- (S)-2-Acetolactate + H+ => R Acetoin + CO2 in the cytosol. Acetolactate decarboxylase (EC 4.1.1.5), encoded by KJDHPH_00296.
- Acetate + ATP => Acetyl adenylate + Diphosphate in the cytosol. Acetate CoA ligase AMP-forming, encoded by KJDHPH_01951.
- CoA + Acetyl adenylate <=> Acetyl-CoA + AMP in the cytosol. Acetyl adenylate CoA ligase AMP-forming, encoded by KJDHPH_01951.
- Alpha D-glucose <=> D-Glucose in the cytosol. Aldose 1-epimerase (EC 5.1.3.3), no gene assigned.